pcLactis_Model (pcLactis): Enzyme formation (part 4 of 4)
Organism: Lactococcus cremoris subsp. cremoris MG1363
1224 reactions.

- llmg_0565_2mer => PSERT_Enzyme in the cytosol. R_M_PSERT_Enzyme, no gene assigned.
- llmg_0567_2mer => PSP_L_Enzyme in the cytosol. R_M_PSP_L_Enzyme, no gene assigned.
- llmg_0763_2mer => PTAILE_Enzyme in the cytosol. R_M_PTAILE_Enzyme, no gene assigned.
- llmg_0763_2mer => PTALEU_Enzyme in the cytosol. R_M_PTALEU_Enzyme, no gene assigned.
- llmg_0763_2mer => PTAVAL_Enzyme in the cytosol. R_M_PTAVAL_Enzyme, no gene assigned.
- llmg_0763_2mer => PTAr_fwd_Enzyme in the cytosol. R_M_PTAr_fwd_Enzyme, no gene assigned.
- llmg_0763_2mer => PTAr_rvs_Enzyme in the cytosol. R_M_PTAr_rvs_Enzyme, no gene assigned.
- llmg_2443_6mer => PTPATi_fwd_Enzyme in the cytosol. R_M_PTPATi_fwd_Enzyme, no gene assigned.
- llmg_2443_6mer => PTPATi_rvs_Enzyme in the cytosol. R_M_PTPATi_rvs_Enzyme, no gene assigned.
- llmg_1325_Monomer + llmg_1326_assumed_Monomer + llmg_1327_assumed_Monomer + llmg_1328_2mer => PTRCabc_Enzyme in the cytosol. R_M_PTRCabc_Enzyme, no gene assigned.
- llmg_1599_Monomer => PUNP1_fwd_Enzyme in the cytosol. R_M_PUNP1_fwd_Enzyme, no gene assigned.
- llmg_1599_Monomer => PUNP1_rvs_Enzyme in the cytosol. R_M_PUNP1_rvs_Enzyme, no gene assigned.
- llmg_1599_Monomer => PUNP2_fwd_Enzyme in the cytosol. R_M_PUNP2_fwd_Enzyme, no gene assigned.
- llmg_1599_Monomer => PUNP2_rvs_Enzyme in the cytosol. R_M_PUNP2_rvs_Enzyme, no gene assigned.
- llmg_1599_Monomer => PUNP3_fwd_Enzyme in the cytosol. R_M_PUNP3_fwd_Enzyme, no gene assigned.
- llmg_1599_Monomer => PUNP3_rvs_Enzyme in the cytosol. R_M_PUNP3_rvs_Enzyme, no gene assigned.
- llmg_1599_Monomer => PUNP4_fwd_Enzyme in the cytosol. R_M_PUNP4_fwd_Enzyme, no gene assigned.
- llmg_1599_Monomer => PUNP4_rvs_Enzyme in the cytosol. R_M_PUNP4_rvs_Enzyme, no gene assigned.
- llmg_1599_Monomer => PUNP5_fwd_Enzyme in the cytosol. R_M_PUNP5_fwd_Enzyme, no gene assigned.
- llmg_1599_Monomer => PUNP5_rvs_Enzyme in the cytosol. R_M_PUNP5_rvs_Enzyme, no gene assigned.
- llmg_1599_Monomer => PUNP6_fwd_Enzyme in the cytosol. R_M_PUNP6_fwd_Enzyme, no gene assigned.
- llmg_1599_Monomer => PUNP6_rvs_Enzyme in the cytosol. R_M_PUNP6_rvs_Enzyme, no gene assigned.
- llmg_1599_Monomer => PUNP7_fwd_Enzyme in the cytosol. R_M_PUNP7_fwd_Enzyme, no gene assigned.
- llmg_1599_Monomer => PUNP7_rvs_Enzyme in the cytosol. R_M_PUNP7_rvs_Enzyme, no gene assigned.
- llmg_0765_Monomer => PYDXPP_Enzyme in the cytosol. R_M_PYDXPP_Enzyme, no gene assigned.
- llmg_1119_4mer => PYK_Enzyme in the cytosol. R_M_PYK_Enzyme, no gene assigned.
- llmg_1060_2mer => PYNP1_fwd_Enzyme in the cytosol. R_M_PYNP1_fwd_Enzyme, no gene assigned.
- llmg_1060_2mer => PYNP1_rvs_Enzyme in the cytosol. R_M_PYNP1_rvs_Enzyme, no gene assigned.
- llmg_1720_6mer => PYNP2r_fwd_Enzyme in the cytosol. R_M_PYNP2r_fwd_Enzyme, no gene assigned.
- llmg_1720_6mer => PYNP2r_rvs_Enzyme in the cytosol. R_M_PYNP2r_rvs_Enzyme, no gene assigned.
- llmg_1060_2mer => PYNP4_fwd_Enzyme in the cytosol. R_M_PYNP4_fwd_Enzyme, no gene assigned.
- llmg_1060_2mer => PYNP4_rvs_Enzyme in the cytosol. R_M_PYNP4_rvs_Enzyme, no gene assigned.
- llmg_2321_4mer => PYROX_1_Enzyme in the cytosol. R_M_PYROX_1_Enzyme, no gene assigned.
- dummy_assumed_Monomer => PYRt2_fwd_Enzyme in the cytosol. R_M_PYRt2_fwd_Enzyme, no gene assigned.
- dummy_assumed_Monomer => PYRt2_rvs_Enzyme in the cytosol. R_M_PYRt2_rvs_Enzyme, no gene assigned.
- llmg_1430_2mer => RBFK_Enzyme in the cytosol. R_M_RBFK_Enzyme, no gene assigned.
- llmg_1531_Monomer => RBFSa_Enzyme in the cytosol. R_M_RBFSa_Enzyme, no gene assigned.
- llmg_1529_assumed_Monomer => RBFSb_Enzyme in the cytosol. R_M_RBFSb_Enzyme, no gene assigned.
- llmg_0785_2mer => RBK_Enzyme in the cytosol. R_M_RBK_Enzyme, no gene assigned.
- llmg_0316_assumed_Monomer => RE1860E_Enzyme in the cytosol. R_M_RE1860E_Enzyme, no gene assigned.
- llmg_0273_4mer => RHCCE_Enzyme in the cytosol. R_M_RHCCE_Enzyme, no gene assigned.
- dummy_assumed_Monomer => RHCYS_Enzyme in the cytosol. R_M_RHCYS_Enzyme, no gene assigned.
- llmg_1195_assumed_Monomer => RIBFLVt2_Enzyme in the cytosol. R_M_RIBFLVt2_Enzyme, no gene assigned.
- llmg_0287_Monomer + llmg_0288_Monomer + llmg_0289_Monomer + llmg_1195_assumed_Monomer => RIBFLVt3_Enzyme in the cytosol. R_M_RIBFLVt3_Enzyme, no gene assigned.
- llmg_0789_Monomer + llmg_0788_assumed_Monomer + llmg_0787_assumed_Monomer => RIBabc_Enzyme in the cytosol. R_M_RIBabc_Enzyme, no gene assigned.
- dummy_assumed_Monomer => RIBt2_Enzyme in the cytosol. R_M_RIBt2_Enzyme, no gene assigned.
- llmg_1544_2mer + llmg_1543_2mer => RNDR1_Enzyme in the cytosol. R_M_RNDR1_Enzyme, no gene assigned.
- llmg_1544_2mer + llmg_1543_2mer => RNDR2_Enzyme in the cytosol. R_M_RNDR2_Enzyme, no gene assigned.
- llmg_1544_2mer + llmg_1543_2mer => RNDR3_Enzyme in the cytosol. R_M_RNDR3_Enzyme, no gene assigned.
- llmg_1544_2mer + llmg_1543_2mer => RNDR4_Enzyme in the cytosol. R_M_RNDR4_Enzyme, no gene assigned.
- llmg_0281_2mer => RNTR1_1_Enzyme in the cytosol. R_M_RNTR1_1_Enzyme, no gene assigned.
- llmg_1542_2mer => RNTR1_2_Enzyme in the cytosol. R_M_RNTR1_2_Enzyme, no gene assigned.
- llmg_0281_2mer => RNTR2_1_Enzyme in the cytosol. R_M_RNTR2_1_Enzyme, no gene assigned.
- llmg_1542_2mer => RNTR2_2_Enzyme in the cytosol. R_M_RNTR2_2_Enzyme, no gene assigned.
- llmg_0281_2mer => RNTR3_1_Enzyme in the cytosol. R_M_RNTR3_1_Enzyme, no gene assigned.
- llmg_1542_2mer => RNTR3_2_Enzyme in the cytosol. R_M_RNTR3_2_Enzyme, no gene assigned.
- llmg_0281_2mer => RNTR4_1_Enzyme in the cytosol. R_M_RNTR4_1_Enzyme, no gene assigned.
- llmg_1542_2mer => RNTR4_2_Enzyme in the cytosol. R_M_RNTR4_2_Enzyme, no gene assigned.
- llmg_0957_6mer => RPE_1_fwd_Enzyme in the cytosol. R_M_RPE_1_fwd_Enzyme, no gene assigned.
- llmg_0957_6mer => RPE_1_rvs_Enzyme in the cytosol. R_M_RPE_1_rvs_Enzyme, no gene assigned.
- llmg_2190_6mer => RPE_2_fwd_Enzyme in the cytosol. R_M_RPE_2_fwd_Enzyme, no gene assigned.
- llmg_2190_6mer => RPE_2_rvs_Enzyme in the cytosol. R_M_RPE_2_rvs_Enzyme, no gene assigned.
- llmg_2511_2mer => RPI_1_fwd_Enzyme in the cytosol. R_M_RPI_1_fwd_Enzyme, no gene assigned.
- llmg_2511_2mer => RPI_1_rvs_Enzyme in the cytosol. R_M_RPI_1_rvs_Enzyme, no gene assigned.
- llmg_0958_2mer => RPI_2_fwd_Enzyme in the cytosol. R_M_RPI_2_fwd_Enzyme, no gene assigned.
- llmg_0958_2mer => RPI_2_rvs_Enzyme in the cytosol. R_M_RPI_2_rvs_Enzyme, no gene assigned.
- llmg_0441_Monomer => S6PG_Enzyme in the cytosol. R_M_S6PG_Enzyme, no gene assigned.
- llmg_2346_4mer => S7PI_fwd_Enzyme in the cytosol. R_M_S7PI_fwd_Enzyme, no gene assigned.
- llmg_2346_4mer => S7PI_rvs_Enzyme in the cytosol. R_M_S7PI_rvs_Enzyme, no gene assigned.
- llmg_0127_2mer + llmg_0126_Monomer => SBTpts_Enzyme in the cytosol. R_M_SBTpts_Enzyme, no gene assigned.
- llmg_2042_assumed_Monomer => SERAT_fwd_Enzyme in the cytosol. R_M_SERAT_fwd_Enzyme, no gene assigned.
- llmg_2042_assumed_Monomer => SERAT_rvs_Enzyme in the cytosol. R_M_SERAT_rvs_Enzyme, no gene assigned.
- llmg_1733_assumed_Monomer + llmg_1732_2mer => SERD_L_Enzyme in the cytosol. R_M_SERD_L_Enzyme, no gene assigned.
- dummy_assumed_Monomer => SERt2r_fwd_Enzyme in the cytosol. R_M_SERt2r_fwd_Enzyme, no gene assigned.
- dummy_assumed_Monomer => SERt2r_rvs_Enzyme in the cytosol. R_M_SERt2r_rvs_Enzyme, no gene assigned.
- llmg_1830_Monomer => SHCHCS3_Enzyme in the cytosol. R_M_SHCHCS3_Enzyme, no gene assigned.
- llmg_1939_2mer => SHK3Dr_fwd_Enzyme in the cytosol. R_M_SHK3Dr_fwd_Enzyme, no gene assigned.
- llmg_1939_2mer => SHK3Dr_rvs_Enzyme in the cytosol. R_M_SHK3Dr_rvs_Enzyme, no gene assigned.
- llmg_1925_2mer => SHKK_Enzyme in the cytosol. R_M_SHKK_Enzyme, no gene assigned.
- llmg_2181_4mer => SHSL1_Enzyme in the cytosol. R_M_SHSL1_Enzyme, no gene assigned.
- llmg_0063_assumed_Monomer => SO4t2_Enzyme in the cytosol. R_M_SO4t2_Enzyme, no gene assigned.
- llmg_0879_12mer => SPMDAT1_Enzyme in the cytosol. R_M_SPMDAT1_Enzyme, no gene assigned.
- llmg_0879_12mer => SPMDAT2_Enzyme in the cytosol. R_M_SPMDAT2_Enzyme, no gene assigned.
- llmg_1325_Monomer + llmg_1326_assumed_Monomer + llmg_1327_assumed_Monomer + llmg_1328_2mer => SPMDabc_Enzyme in the cytosol. R_M_SPMDabc_Enzyme, no gene assigned.
- llmg_0133_assumed_Monomer => SPMDt3i_Enzyme in the cytosol. R_M_SPMDt3i_Enzyme, no gene assigned.
- llmg_0429_2mer => SPODM_Enzyme in the cytosol. R_M_SPODM_Enzyme, no gene assigned.
- dummy_assumed_Monomer => SPP_Enzyme in the cytosol. R_M_SPP_Enzyme, no gene assigned.
- llmg_1832_2mer => SUCBZL_Enzyme in the cytosol. R_M_SUCBZL_Enzyme, no gene assigned.
- llmg_1833_2mer => SUCBZS_Enzyme in the cytosol. R_M_SUCBZS_Enzyme, no gene assigned.
- dummy_assumed_Monomer => SUCCt2r_fwd_Enzyme in the cytosol. R_M_SUCCt2r_fwd_Enzyme, no gene assigned.
- dummy_assumed_Monomer => SUCCt2r_rvs_Enzyme in the cytosol. R_M_SUCCt2r_rvs_Enzyme, no gene assigned.
- llmg_0387_assumed_Monomer => SUCD1_fwd_Enzyme in the cytosol. R_M_SUCD1_fwd_Enzyme, no gene assigned.
- llmg_0387_assumed_Monomer => SUCD1_rvs_Enzyme in the cytosol. R_M_SUCD1_rvs_Enzyme, no gene assigned.
- llmg_0127_2mer + llmg_0126_Monomer + llmg_1426_assumed_Monomer => SUCpts_1_Enzyme in the cytosol. R_M_SUCpts_1_Enzyme, no gene assigned.
- llmg_0127_2mer + llmg_0126_Monomer => SUCpts_2_Enzyme in the cytosol. R_M_SUCpts_2_Enzyme, no gene assigned.
- llmg_0207_2mer => TDPDRE_fwd_Enzyme in the cytosol. R_M_TDPDRE_fwd_Enzyme, no gene assigned.
- llmg_0207_2mer => TDPDRE_rvs_Enzyme in the cytosol. R_M_TDPDRE_rvs_Enzyme, no gene assigned.
- llmg_0210_Monomer => TDPDRR_fwd_Enzyme in the cytosol. R_M_TDPDRR_fwd_Enzyme, no gene assigned.
- llmg_0210_Monomer => TDPDRR_rvs_Enzyme in the cytosol. R_M_TDPDRR_rvs_Enzyme, no gene assigned.
- llmg_0209_2mer => TDPGDH_Enzyme in the cytosol. R_M_TDPGDH_Enzyme, no gene assigned.
- llmg_0291_3mer => THDPS_Enzyme in the cytosol. R_M_THDPS_Enzyme, no gene assigned.
- llmg_1334_Monomer => THFGLUS_fwd_Enzyme in the cytosol. R_M_THFGLUS_fwd_Enzyme, no gene assigned.
- llmg_1334_Monomer => THFGLUS_rvs_Enzyme in the cytosol. R_M_THFGLUS_rvs_Enzyme, no gene assigned.
- dummy_assumed_Monomer => THMDt2_Enzyme in the cytosol. R_M_THMDt2_Enzyme, no gene assigned.
- llmg_0287_Monomer + llmg_0288_Monomer + llmg_0289_Monomer + llmg_0334_assumed_Monomer => THMabc_Enzyme in the cytosol. R_M_THMabc_Enzyme, no gene assigned.
- llmg_0563_2mer => THRA_fwd_Enzyme in the cytosol. R_M_THRA_fwd_Enzyme, no gene assigned.
- llmg_0563_2mer => THRA_rvs_Enzyme in the cytosol. R_M_THRA_rvs_Enzyme, no gene assigned.
- llmg_1276_2mer => THRD_L_1_Enzyme in the cytosol. R_M_THRD_L_1_Enzyme, no gene assigned.
- llmg_1278_2mer => THRD_L_2_Enzyme in the cytosol. R_M_THRD_L_2_Enzyme, no gene assigned.
- llmg_1279_4mer => THRD_L_3_Enzyme in the cytosol. R_M_THRD_L_3_Enzyme, no gene assigned.
- llmg_2387_Monomer => THRS_Enzyme in the cytosol. R_M_THRS_Enzyme, no gene assigned.
- dummy_assumed_Monomer => THRt2r_fwd_Enzyme in the cytosol. R_M_THRt2r_fwd_Enzyme, no gene assigned.
- dummy_assumed_Monomer => THRt2r_rvs_Enzyme in the cytosol. R_M_THRt2r_rvs_Enzyme, no gene assigned.
- llmg_0868_2mer => TKT1_fwd_Enzyme in the cytosol. R_M_TKT1_fwd_Enzyme, no gene assigned.
- llmg_0868_2mer => TKT1_rvs_Enzyme in the cytosol. R_M_TKT1_rvs_Enzyme, no gene assigned.
- llmg_0868_2mer => TKT2_fwd_Enzyme in the cytosol. R_M_TKT2_fwd_Enzyme, no gene assigned.
- llmg_0868_2mer => TKT2_rvs_Enzyme in the cytosol. R_M_TKT2_rvs_Enzyme, no gene assigned.
- llmg_0555_assumed_Monomer => TMDK1_Enzyme in the cytosol. R_M_TMDK1_Enzyme, no gene assigned.
- llmg_0555_assumed_Monomer => TMDK2_Enzyme in the cytosol. R_M_TMDK2_Enzyme, no gene assigned.
- llmg_2013_2mer => TMDPK_Enzyme in the cytosol. R_M_TMDPK_Enzyme, no gene assigned.
- llmg_1060_2mer => TMDPP_fwd_Enzyme in the cytosol. R_M_TMDPP_fwd_Enzyme, no gene assigned.
- llmg_1060_2mer => TMDPP_rvs_Enzyme in the cytosol. R_M_TMDPP_rvs_Enzyme, no gene assigned.
- llmg_0964_Monomer => TMDS_fwd_Enzyme in the cytosol. R_M_TMDS_fwd_Enzyme, no gene assigned.
- llmg_0964_Monomer => TMDS_rvs_Enzyme in the cytosol. R_M_TMDS_rvs_Enzyme, no gene assigned.
- llmg_1961_2mer => TMN_Enzyme in the cytosol. R_M_TMN_Enzyme, no gene assigned.
- dummy_assumed_Monomer => TMPK_fwd_Enzyme in the cytosol. R_M_TMPK_fwd_Enzyme, no gene assigned.
- dummy_assumed_Monomer => TMPK_rvs_Enzyme in the cytosol. R_M_TMPK_rvs_Enzyme, no gene assigned.
- llmg_1218_Monomer => TMPPP_Enzyme in the cytosol. R_M_TMPPP_Enzyme, no gene assigned.
- llmg_1424_2mer => TPI_fwd_Enzyme in the cytosol. R_M_TPI_fwd_Enzyme, no gene assigned.
- llmg_1424_2mer => TPI_rvs_Enzyme in the cytosol. R_M_TPI_rvs_Enzyme, no gene assigned.
- llmg_1588_2mer => TRDR_1_Enzyme in the cytosol. R_M_TRDR_1_Enzyme, no gene assigned.
- llmg_0776_2mer => TRDR_2_Enzyme in the cytosol. R_M_TRDR_2_Enzyme, no gene assigned.
- llmg_0455_assumed_Monomer => TREPP_fwd_Enzyme in the cytosol. R_M_TREPP_fwd_Enzyme, no gene assigned.
- llmg_0455_assumed_Monomer => TREPP_rvs_Enzyme in the cytosol. R_M_TREPP_rvs_Enzyme, no gene assigned.
- llmg_0127_2mer + llmg_0126_Monomer + llmg_0454_assumed_Monomer + llmg_0453_Monomer => TREpts_Enzyme in the cytosol. R_M_TREpts_Enzyme, no gene assigned.
- llmg_1041_2mer + llmg_1042_2mer => TRPS1_Enzyme in the cytosol. R_M_TRPS1_Enzyme, no gene assigned.
- llmg_1041_2mer + llmg_1042_2mer => TRPS2_Enzyme in the cytosol. R_M_TRPS2_Enzyme, no gene assigned.
- llmg_0066_4mer => TRPTA_fwd_Enzyme in the cytosol. R_M_TRPTA_fwd_Enzyme, no gene assigned.
- llmg_0066_4mer => TRPTA_rvs_Enzyme in the cytosol. R_M_TRPTA_rvs_Enzyme, no gene assigned.
- dummy_assumed_Monomer => TRPt2r_fwd_Enzyme in the cytosol. R_M_TRPt2r_fwd_Enzyme, no gene assigned.
- dummy_assumed_Monomer => TRPt2r_rvs_Enzyme in the cytosol. R_M_TRPt2r_rvs_Enzyme, no gene assigned.
- llmg_1298_2mer => TYRTA_1_fwd_Enzyme in the cytosol. R_M_TYRTA_1_fwd_Enzyme, no gene assigned.
- llmg_1298_2mer => TYRTA_1_rvs_Enzyme in the cytosol. R_M_TYRTA_1_rvs_Enzyme, no gene assigned.
- llmg_2019_2mer => TYRTA_2_fwd_Enzyme in the cytosol. R_M_TYRTA_2_fwd_Enzyme, no gene assigned.
- llmg_2019_2mer => TYRTA_2_rvs_Enzyme in the cytosol. R_M_TYRTA_2_rvs_Enzyme, no gene assigned.
- llmg_0066_4mer => TYRTA_3_fwd_Enzyme in the cytosol. R_M_TYRTA_3_fwd_Enzyme, no gene assigned.
- llmg_0066_4mer => TYRTA_3_rvs_Enzyme in the cytosol. R_M_TYRTA_3_rvs_Enzyme, no gene assigned.
- dummy_assumed_Monomer => TYRt2r_fwd_Enzyme in the cytosol. R_M_TYRt2r_fwd_Enzyme, no gene assigned.
- dummy_assumed_Monomer => TYRt2r_rvs_Enzyme in the cytosol. R_M_TYRt2r_rvs_Enzyme, no gene assigned.
- llmg_1989_assumed_Monomer => UAAGDS_Enzyme in the cytosol. R_M_UAAGDS_Enzyme, no gene assigned.
- llmg_1989_assumed_Monomer => UAAGLS1_1_1_Enzyme in the cytosol. R_M_UAAGLS1_1_1_Enzyme, no gene assigned.
- llmg_1465_Monomer => UAAGLS1_1_2_Enzyme in the cytosol. R_M_UAAGLS1_1_2_Enzyme, no gene assigned.
- llmg_0517_Monomer => UAGCVT_1_Enzyme in the cytosol. R_M_UAGCVT_1_Enzyme, no gene assigned.
- llmg_0326_Monomer => UAGCVT_2_Enzyme in the cytosol. R_M_UAGCVT_2_Enzyme, no gene assigned.
- llmg_2076_3mer => UAGDP_Enzyme in the cytosol. R_M_UAGDP_Enzyme, no gene assigned.
- llmg_0913_Monomer => UAGPT1_Enzyme in the cytosol. R_M_UAGPT1_Enzyme, no gene assigned.
- llmg_0912_Monomer => UAMAGS_Enzyme in the cytosol. R_M_UAMAGS_Enzyme, no gene assigned.
- llmg_2316_Monomer => UAMAS_Enzyme in the cytosol. R_M_UAMAS_Enzyme, no gene assigned.
- llmg_1329_Monomer => UAPGR_Enzyme in the cytosol. R_M_UAPGR_Enzyme, no gene assigned.
- llmg_2415_2mer + llmg_1110_2mer => UDCPDPS_Enzyme in the cytosol. R_M_UDCPDPS_Enzyme, no gene assigned.
- dummy_assumed_Monomer => UDCPDP_Enzyme in the cytosol. R_M_UDCPDP_Enzyme, no gene assigned.
- llmg_2476_Monomer => UDCPKr_Enzyme in the cytosol. R_M_UDCPKr_Enzyme, no gene assigned.
- llmg_2233_2mer => UDPG4E_fwd_Enzyme in the cytosol. R_M_UDPG4E_fwd_Enzyme, no gene assigned.
- llmg_2233_2mer => UDPG4E_rvs_Enzyme in the cytosol. R_M_UDPG4E_rvs_Enzyme, no gene assigned.
- llmg_0224_2mer => UDPGALM_Enzyme in the cytosol. R_M_UDPGALM_Enzyme, no gene assigned.
- llmg_1616_2mer => UDPGD_fwd_Enzyme in the cytosol. R_M_UDPGD_fwd_Enzyme, no gene assigned.
- llmg_1616_2mer => UDPGD_rvs_Enzyme in the cytosol. R_M_UDPGD_rvs_Enzyme, no gene assigned.
- llmg_0361_Monomer => UGLDDS1_Enzyme in the cytosol. R_M_UGLDDS1_Enzyme, no gene assigned.
- llmg_0913_Monomer => UGT1_LLA_Enzyme in the cytosol. R_M_UGT1_LLA_Enzyme, no gene assigned.
- llmg_0913_Monomer => UGT2_LLA_Enzyme in the cytosol. R_M_UGT2_LLA_Enzyme, no gene assigned.
- llmg_2285_Monomer => UMPK_Enzyme in the cytosol. R_M_UMPK_Enzyme, no gene assigned.
- llmg_2176_2mer => UPPRT_Enzyme in the cytosol. R_M_UPPRT_Enzyme, no gene assigned.
- llmg_0891_Monomer => URAt2_Enzyme in the cytosol. R_M_URAt2_Enzyme, no gene assigned.
- llmg_0891_Monomer => URAt_fwd_Enzyme in the cytosol. R_M_URAt_fwd_Enzyme, no gene assigned.
- llmg_0891_Monomer => URAt_rvs_Enzyme in the cytosol. R_M_URAt_rvs_Enzyme, no gene assigned.
- llmg_2285_Monomer => URIDK2r_Enzyme in the cytosol. R_M_URIDK2r_Enzyme, no gene assigned.
- llmg_0762_2mer => URIK1_Enzyme in the cytosol. R_M_URIK1_Enzyme, no gene assigned.
- llmg_0762_2mer => URIK2_Enzyme in the cytosol. R_M_URIK2_Enzyme, no gene assigned.
- llmg_0762_2mer => URIK3_Enzyme in the cytosol. R_M_URIK3_Enzyme, no gene assigned.
- llmg_1181_2mer => VALTA_fwd_Enzyme in the cytosol. R_M_VALTA_fwd_Enzyme, no gene assigned.
- llmg_1181_2mer => VALTA_rvs_Enzyme in the cytosol. R_M_VALTA_rvs_Enzyme, no gene assigned.
- llmg_0650_assumed_Monomer => VALt2r_fwd_Enzyme in the cytosol. R_M_VALt2r_fwd_Enzyme, no gene assigned.
- llmg_0650_assumed_Monomer => VALt2r_rvs_Enzyme in the cytosol. R_M_VALt2r_rvs_Enzyme, no gene assigned.
- llmg_0881_assumed_Monomer => VALtantip_Enzyme in the cytosol. R_M_VALtantip_Enzyme, no gene assigned.
- llmg_1345_assumed_Monomer => XANt2_Enzyme in the cytosol. R_M_XANt2_Enzyme, no gene assigned.
- llmg_0891_Monomer => XANt_fwd_Enzyme in the cytosol. R_M_XANt_fwd_Enzyme, no gene assigned.
- llmg_0891_Monomer => XANt_rvs_Enzyme in the cytosol. R_M_XANt_rvs_Enzyme, no gene assigned.
- llmg_1346_2mer => XPPT_Enzyme in the cytosol. R_M_XPPT_Enzyme, no gene assigned.
- llmg_1002_assumed_Monomer => XYLI1_fwd_Enzyme in the cytosol. R_M_XYLI1_fwd_Enzyme, no gene assigned.
- llmg_1002_assumed_Monomer => XYLI1_rvs_Enzyme in the cytosol. R_M_XYLI1_rvs_Enzyme, no gene assigned.
- llmg_1002_assumed_Monomer => XYLI2_fwd_Enzyme in the cytosol. R_M_XYLI2_fwd_Enzyme, no gene assigned.
- llmg_1002_assumed_Monomer => XYLI2_rvs_Enzyme in the cytosol. R_M_XYLI2_rvs_Enzyme, no gene assigned.
- llmg_0887_assumed_Monomer => ZN2t4_1_Enzyme in the cytosol. R_M_ZN2t4_1_Enzyme, no gene assigned.
- llmg_1056_assumed_Monomer => ZN2t4_2_Enzyme in the cytosol. R_M_ZN2t4_2_Enzyme, no gene assigned.
- llmg_0322_assumed_Monomer => ZN2t4_3_Enzyme in the cytosol. R_M_ZN2t4_3_Enzyme, no gene assigned.
- llmg_2400_Monomer + llmg_2398_assumed_Monomer + llmg_2399_2mer => ZNabc_Enzyme in the cytosol. R_M_ZNabc_Enzyme, no gene assigned.
- llmg_0066_4mer => araphe1_fwd_Enzyme in the cytosol. R_M_araphe1_fwd_Enzyme, no gene assigned.
- llmg_0066_4mer => araphe1_rvs_Enzyme in the cytosol. R_M_araphe1_rvs_Enzyme, no gene assigned.
- llmg_0066_4mer => araphe2_fwd_Enzyme in the cytosol. R_M_araphe2_fwd_Enzyme, no gene assigned.
- llmg_0066_4mer => araphe2_rvs_Enzyme in the cytosol. R_M_araphe2_rvs_Enzyme, no gene assigned.
- llmg_0066_4mer => araphe3_fwd_Enzyme in the cytosol. R_M_araphe3_fwd_Enzyme, no gene assigned.
- llmg_0066_4mer => araphe3_rvs_Enzyme in the cytosol. R_M_araphe3_rvs_Enzyme, no gene assigned.
- llmg_0066_4mer => aratry1_fwd_Enzyme in the cytosol. R_M_aratry1_fwd_Enzyme, no gene assigned.
- llmg_0066_4mer => aratry1_rvs_Enzyme in the cytosol. R_M_aratry1_rvs_Enzyme, no gene assigned.
- llmg_0066_4mer => aratry2_fwd_Enzyme in the cytosol. R_M_aratry2_fwd_Enzyme, no gene assigned.
- llmg_0066_4mer => aratry2_rvs_Enzyme in the cytosol. R_M_aratry2_rvs_Enzyme, no gene assigned.
- llmg_0066_4mer => aratyr1_fwd_Enzyme in the cytosol. R_M_aratyr1_fwd_Enzyme, no gene assigned.
- llmg_0066_4mer => aratyr1_rvs_Enzyme in the cytosol. R_M_aratyr1_rvs_Enzyme, no gene assigned.
- llmg_0066_4mer => aratyr2_fwd_Enzyme in the cytosol. R_M_aratyr2_fwd_Enzyme, no gene assigned.
- llmg_0066_4mer => aratyr2_rvs_Enzyme in the cytosol. R_M_aratyr2_rvs_Enzyme, no gene assigned.
- llmg_0066_4mer => aratyr3_fwd_Enzyme in the cytosol. R_M_aratyr3_fwd_Enzyme, no gene assigned.
- llmg_0066_4mer => aratyr3_rvs_Enzyme in the cytosol. R_M_aratyr3_rvs_Enzyme, no gene assigned.
- llmg_0066_4mer => aratyr4_fwd_Enzyme in the cytosol. R_M_aratyr4_fwd_Enzyme, no gene assigned.
- llmg_0066_4mer => aratyr4_rvs_Enzyme in the cytosol. R_M_aratyr4_rvs_Enzyme, no gene assigned.
- dummy_assumed_Monomer => dimp_deprotonation_fwd_Enzyme in the cytosol. R_M_dimp_deprotonation_fwd_Enzyme, no gene assigned.
- dummy_assumed_Monomer => dimp_deprotonation_rvs_Enzyme in the cytosol. R_M_dimp_deprotonation_rvs_Enzyme, no gene assigned.
- dummy_assumed_Monomer => galphosphatase_Enzyme in the cytosol. R_M_galphosphatase_Enzyme, no gene assigned.
- dummy_assumed_Monomer => r0817_fwd_Enzyme in the cytosol. R_M_r0817_fwd_Enzyme, no gene assigned.
- dummy_assumed_Monomer => r0817_rvs_Enzyme in the cytosol. R_M_r0817_rvs_Enzyme, no gene assigned.
- dummy_assumed_Monomer => r1p_protonation_fwd_Enzyme in the cytosol. R_M_r1p_protonation_fwd_Enzyme, no gene assigned.
- dummy_assumed_Monomer => r1p_protonation_rvs_Enzyme in the cytosol. R_M_r1p_protonation_rvs_Enzyme, no gene assigned.
- dummy_assumed_Monomer => unkFol_Enzyme in the cytosol. R_M_unkFol_Enzyme, no gene assigned.
- llmg_0577_2mer => Methionine_Aminopeptidase_Enzyme in the cytosol. R_Methionine_Aminopeptidase_Enzyme, no gene assigned.
- llmg_0532_Monomer => Peptide_Deformylase_Enzyme in the cytosol. R_Peptide_Deformylase_Enzyme, no gene assigned.
- llmg_0557_Monomer + llmg_0368_Monomer + llmg_2284_Monomer => RFRrf_UAA_UAG_Enzyme in the cytosol. R_RFRrf_UAA_UAG_Enzyme, no gene assigned.
- llmg_0368_Monomer + llmg_2284_Monomer + llmg_1547_Monomer => RFRrf_UGA_Enzyme in the cytosol. R_RFRrf_UGA_Enzyme, no gene assigned.
- 2 llmg_2354_2mer + llmg_1982_Monomer + llmg_1981_assumed_Monomer + llmg_2154_assumed_Monomer + llmg_0608_assumed_Monomer + llmg_0521_Monomer => RNAP_sf_Enzyme in the cytosol. R_RNAP_sf_Enzyme, no gene assigned.
- llmg_0111_2mer => RNAmod_llmg_0111_Enzyme in the cytosol. R_RNAmod_llmg_0111_Enzyme, no gene assigned.
- llmg_0194_Monomer => RNAmod_llmg_0194_Enzyme in the cytosol. R_RNAmod_llmg_0194_Enzyme, no gene assigned.
- llmg_0263_Monomer => RNAmod_llmg_0263_Enzyme in the cytosol. R_RNAmod_llmg_0263_Enzyme, no gene assigned.
- llmg_0309_Monomer => RNAmod_llmg_0309_Enzyme in the cytosol. R_RNAmod_llmg_0309_Enzyme, no gene assigned.
- llmg_0395_2mer => RNAmod_llmg_0395_Enzyme in the cytosol. R_RNAmod_llmg_0395_Enzyme, no gene assigned.
- llmg_0419_2mer + llmg_1681_Monomer => RNAmod_llmg_0419_llmg_1681_Enzyme in the cytosol. R_RNAmod_llmg_0419_llmg_1681_Enzyme, no gene assigned.
- llmg_0462_2mer => RNAmod_llmg_0462_Enzyme in the cytosol. R_RNAmod_llmg_0462_Enzyme, no gene assigned.
- llmg_0591_Monomer => RNAmod_llmg_0591_Enzyme in the cytosol. R_RNAmod_llmg_0591_Enzyme, no gene assigned.
- llmg_0771_Monomer => RNAmod_llmg_0771_Enzyme in the cytosol. R_RNAmod_llmg_0771_Enzyme, no gene assigned.
- llmg_0937_assumed_Monomer => RNAmod_llmg_0937_Enzyme in the cytosol. R_RNAmod_llmg_0937_Enzyme, no gene assigned.
- llmg_1059_Monomer => RNAmod_llmg_1059_Enzyme in the cytosol. R_RNAmod_llmg_1059_Enzyme, no gene assigned.
- llmg_1100_Monomer => RNAmod_llmg_1100_Enzyme in the cytosol. R_RNAmod_llmg_1100_Enzyme, no gene assigned.
- llmg_1109_Monomer => RNAmod_llmg_1109_Enzyme in the cytosol. R_RNAmod_llmg_1109_Enzyme, no gene assigned.
- llmg_1124_2mer => RNAmod_llmg_1124_Enzyme in the cytosol. R_RNAmod_llmg_1124_Enzyme, no gene assigned.
- llmg_1194_assumed_Monomer => RNAmod_llmg_1194_Enzyme in the cytosol. R_RNAmod_llmg_1194_Enzyme, no gene assigned.
- llmg_1271_Monomer => RNAmod_llmg_1271_Enzyme in the cytosol. R_RNAmod_llmg_1271_Enzyme, no gene assigned.
- llmg_1315_Monomer => RNAmod_llmg_1315_Enzyme in the cytosol. R_RNAmod_llmg_1315_Enzyme, no gene assigned.
- llmg_1343_2mer => RNAmod_llmg_1343_Enzyme in the cytosol. R_RNAmod_llmg_1343_Enzyme, no gene assigned.
- llmg_1431_assumed_Monomer => RNAmod_llmg_1431_Enzyme in the cytosol. R_RNAmod_llmg_1431_Enzyme, no gene assigned.
- llmg_1500_Monomer => RNAmod_llmg_1500_Enzyme in the cytosol. R_RNAmod_llmg_1500_Enzyme, no gene assigned.
- llmg_1524_Monomer => RNAmod_llmg_1524_Enzyme in the cytosol. R_RNAmod_llmg_1524_Enzyme, no gene assigned.
- 2 llmg_1629_2mer => RNAmod_llmg_1629_llmg_1629_Enzyme in the cytosol. R_RNAmod_llmg_1629_llmg_1629_Enzyme, no gene assigned.
- llmg_1725_2mer + llmg_2035_2mer => RNAmod_llmg_1725_llmg_2035_Enzyme in the cytosol. R_RNAmod_llmg_1725_llmg_2035_Enzyme, no gene assigned.
- llmg_1811_Monomer => RNAmod_llmg_1811_Enzyme in the cytosol. R_RNAmod_llmg_1811_Enzyme, no gene assigned.
- llmg_1843_2mer => RNAmod_llmg_1843_Enzyme in the cytosol. R_RNAmod_llmg_1843_Enzyme, no gene assigned.
- llmg_1882_assumed_Monomer => RNAmod_llmg_1882_Enzyme in the cytosol. R_RNAmod_llmg_1882_Enzyme, no gene assigned.
- llmg_2063_2mer => RNAmod_llmg_2063_Enzyme in the cytosol. R_RNAmod_llmg_2063_Enzyme, no gene assigned.
- llmg_2081_assumed_Monomer => RNAmod_llmg_2081_Enzyme in the cytosol. R_RNAmod_llmg_2081_Enzyme, no gene assigned.
- llmg_2209_Monomer => RNAmod_llmg_2209_Enzyme in the cytosol. R_RNAmod_llmg_2209_Enzyme, no gene assigned.
- llmg_2396_assumed_Monomer => RNAmod_llmg_2396_Enzyme in the cytosol. R_RNAmod_llmg_2396_Enzyme, no gene assigned.
- llmg_1524_Monomer + llmg_2418_2mer => RNAmod_llmg_2418_llmg_1524_Enzyme in the cytosol. R_RNAmod_llmg_2418_llmg_1524_Enzyme, no gene assigned.
- llmg_2424_2mer => RNAmod_llmg_2424_Enzyme in the cytosol. R_RNAmod_llmg_2424_Enzyme, no gene assigned.
- llmg_2444_Monomer => RNAmod_llmg_2444_Enzyme in the cytosol. R_RNAmod_llmg_2444_Enzyme, no gene assigned.
- llmg_2464_Monomer => RNAmod_llmg_2464_Enzyme in the cytosol. R_RNAmod_llmg_2464_Enzyme, no gene assigned.
- llmg_2518_assumed_Monomer => RNAmod_llmg_2518_Enzyme in the cytosol. R_RNAmod_llmg_2518_Enzyme, no gene assigned.
- llmg_1753_2mer => RNase_Enzyme in the cytosol. R_RNase_Enzyme, no gene assigned.
- llmg_0371_Monomer + llmg_1791_Monomer + llmg_0936_2mer => Ribosome_30S_Enzyme in the cytosol. R_Ribosome_30S_Enzyme, no gene assigned.
- llmg_0519_2mer => Ribosome_50S_Enzyme in the cytosol. R_Ribosome_50S_Enzyme, no gene assigned.
- llmg_1796_2mer + llmg_1878_assumed_Monomer + llmg_2388_Monomer + llmg_0610_Monomer + llmg_0013_Monomer => Transcription_Complex_Enzyme in the cytosol. R_Transcription_Complex_Enzyme, no gene assigned.
- llmg_2358_4mer + llmg_1792_assumed_Monomer + llmg_2031_assumed_Monomer => Translation_Initiation_Complex_Enzyme in the cytosol. R_Translation_Initiation_Complex_Enzyme, no gene assigned.
- llmg_0617_Monomer + llmg_1118_4mer + llmg_0302_4mer + llmg_0369_assumed_Monomer + llmg_0876_4mer + llmg_1825_Monomer + llmg_2044_3mer + llmg_2156_assumed_Monomer => mRNA_Degradation_Complex_Enzyme in the cytosol. R_mRNA_Degradation_Complex_Enzyme, no gene assigned.
- llmg_1906_assumed_Monomer => tRNA_Synthetase_A_GCA_Enzyme in the cytosol. R_tRNA_Synthetase_A_GCA_Enzyme, no gene assigned.
- llmg_2040_Monomer => tRNA_Synthetase_C_UGC_Enzyme in the cytosol. R_tRNA_Synthetase_C_UGC_Enzyme, no gene assigned.
- llmg_0174_Monomer + llmg_0175_Monomer + llmg_0176_Monomer + llmg_2332_Monomer => tRNA_Synthetase_Complex_Q_CAA_Enzyme in the cytosol. R_tRNA_Synthetase_Complex_Q_CAA_Enzyme, no gene assigned.
- llmg_1764_assumed_Monomer + llmg_2147_Monomer => tRNA_Synthetase_Complex_fM_AUG_Enzyme in the cytosol. R_tRNA_Synthetase_Complex_fM_AUG_Enzyme, no gene assigned.
- llmg_2215_Monomer => tRNA_Synthetase_D_GAC_Enzyme in the cytosol. R_tRNA_Synthetase_D_GAC_Enzyme, no gene assigned.
- llmg_2332_Monomer => tRNA_Synthetase_E_GAA_Enzyme in the cytosol. R_tRNA_Synthetase_E_GAA_Enzyme, no gene assigned.
- llmg_2195_2mer + llmg_2196_2mer => tRNA_Synthetase_F_UUC_Enzyme in the cytosol. R_tRNA_Synthetase_F_UUC_Enzyme, no gene assigned.
- llmg_1477_assumed_Monomer + llmg_1478_2mer => tRNA_Synthetase_G_GGA_Enzyme in the cytosol. R_tRNA_Synthetase_G_GGA_Enzyme, no gene assigned.
- llmg_1477_assumed_Monomer + llmg_1478_2mer => tRNA_Synthetase_G_GGC_Enzyme in the cytosol. R_tRNA_Synthetase_G_GGC_Enzyme, no gene assigned.
- llmg_2217_2mer => tRNA_Synthetase_H_CAC_Enzyme in the cytosol. R_tRNA_Synthetase_H_CAC_Enzyme, no gene assigned.
- llmg_2053_Monomer => tRNA_Synthetase_I_AUC_Enzyme in the cytosol. R_tRNA_Synthetase_I_AUC_Enzyme, no gene assigned.
- llmg_0389_2mer => tRNA_Synthetase_K_AAA_Enzyme in the cytosol. R_tRNA_Synthetase_K_AAA_Enzyme, no gene assigned.
- llmg_0389_2mer => tRNA_Synthetase_K_AAG_Enzyme in the cytosol. R_tRNA_Synthetase_K_AAG_Enzyme, no gene assigned.
- llmg_1741_Monomer => tRNA_Synthetase_L_CUA_Enzyme in the cytosol. R_tRNA_Synthetase_L_CUA_Enzyme, no gene assigned.
- llmg_1741_Monomer => tRNA_Synthetase_L_CUG_Enzyme in the cytosol. R_tRNA_Synthetase_L_CUG_Enzyme, no gene assigned.
- llmg_1741_Monomer => tRNA_Synthetase_L_CUU_Enzyme in the cytosol. R_tRNA_Synthetase_L_CUU_Enzyme, no gene assigned.
- llmg_1741_Monomer => tRNA_Synthetase_L_UUA_Enzyme in the cytosol. R_tRNA_Synthetase_L_UUA_Enzyme, no gene assigned.
- llmg_1741_Monomer => tRNA_Synthetase_L_UUG_Enzyme in the cytosol. R_tRNA_Synthetase_L_UUG_Enzyme, no gene assigned.
- llmg_1764_assumed_Monomer => tRNA_Synthetase_M_AUG_Enzyme in the cytosol. R_tRNA_Synthetase_M_AUG_Enzyme, no gene assigned.
- llmg_2017_2mer => tRNA_Synthetase_N_AAC_Enzyme in the cytosol. R_tRNA_Synthetase_N_AAC_Enzyme, no gene assigned.
- llmg_2412_2mer => tRNA_Synthetase_P_CCA_Enzyme in the cytosol. R_tRNA_Synthetase_P_CCA_Enzyme, no gene assigned.
- llmg_2314_Monomer => tRNA_Synthetase_R_AGA_Enzyme in the cytosol. R_tRNA_Synthetase_R_AGA_Enzyme, no gene assigned.
- llmg_2314_Monomer => tRNA_Synthetase_R_AGG_Enzyme in the cytosol. R_tRNA_Synthetase_R_AGG_Enzyme, no gene assigned.
- llmg_2314_Monomer => tRNA_Synthetase_R_CGG_Enzyme in the cytosol. R_tRNA_Synthetase_R_CGG_Enzyme, no gene assigned.
- llmg_2314_Monomer => tRNA_Synthetase_R_CGU_Enzyme in the cytosol. R_tRNA_Synthetase_R_CGU_Enzyme, no gene assigned.
- llmg_0722_2mer => tRNA_Synthetase_S_AGC_Enzyme in the cytosol. R_tRNA_Synthetase_S_AGC_Enzyme, no gene assigned.
- llmg_0722_2mer => tRNA_Synthetase_S_UCA_Enzyme in the cytosol. R_tRNA_Synthetase_S_UCA_Enzyme, no gene assigned.
- llmg_0722_2mer => tRNA_Synthetase_S_UCC_Enzyme in the cytosol. R_tRNA_Synthetase_S_UCC_Enzyme, no gene assigned.
- llmg_0722_2mer => tRNA_Synthetase_S_UCG_Enzyme in the cytosol. R_tRNA_Synthetase_S_UCG_Enzyme, no gene assigned.
- llmg_2169_2mer => tRNA_Synthetase_T_ACA_Enzyme in the cytosol. R_tRNA_Synthetase_T_ACA_Enzyme, no gene assigned.
- llmg_2169_2mer => tRNA_Synthetase_T_ACC_Enzyme in the cytosol. R_tRNA_Synthetase_T_ACC_Enzyme, no gene assigned.
- llmg_2169_2mer => tRNA_Synthetase_T_ACG_Enzyme in the cytosol. R_tRNA_Synthetase_T_ACG_Enzyme, no gene assigned.
- llmg_2455_Monomer => tRNA_Synthetase_V_GUA_Enzyme in the cytosol. R_tRNA_Synthetase_V_GUA_Enzyme, no gene assigned.
- llmg_0079_2mer => tRNA_Synthetase_W_UGG_Enzyme in the cytosol. R_tRNA_Synthetase_W_UGG_Enzyme, no gene assigned.
- llmg_0401_2mer => tRNA_Synthetase_Y_UAC_Enzyme in the cytosol. R_tRNA_Synthetase_Y_UAC_Enzyme, no gene assigned.
- unmodeled_Monomer => unmodeled_protein in the cytosol. R_unmodeled_protein, no gene assigned.